Puniya2021 - Naive CD4+ T cell metabolic model (tkn-tub/bioelectrodynamics): C5-branched dibasic acid metabolism
Organism: Homo sapiens
8 reactions and 3 genes.

reaction | equation | compartment | EC | gene rule | PMID
ITCOAL1m: Itaconate- Coenzyme A Ligase (GDP-Forming), Mitochondrial | CoA + GTP + Itaconic Acid <=> GDP + Itaconyl Coenzyme A + Orthophosphate | mitochondrion | 6.2.1.4 | SUCLG1 and SUCLG2 | 13783048
MECOAS1m: Mesaconate- Coenzyme A Ligase (GDP-Forming) | CoA + GTP + Mesaconate <=> GDP + Mesaconyl Coenzyme A + Orthophosphate | mitochondrion | 6.2.1.4 | SUCLG1 and SUCLG2 | 13783048
MESCOALm: Mesaconyl Coenzyme A Pyruvate-Lyase | H2O + Mesaconyl Coenzyme A => Acetyl Coenzyme A + Pyruvate | mitochondrion | 4.1.3.25 | - | 13783048
MGACONm: Methylglutaconase, Mitochondrial | (3S)-Citramalyl Coenzyme A <=> H2O + Mesaconyl Coenzyme A | mitochondrion | - | - | 13783048
CITMCOAHm: L-Citramalyl Coenzyme A Hydro-Lyase, Mitochondrial | H2O + Itaconyl Coenzyme A <=> (3S)-Citramalyl Coenzyme A | mitochondrion | 4.2.1.56 | - | -
CITMCOALm: L-Citramalyl Coenzyme A Pyruvate-Lyase | (3S)-Citramalyl Coenzyme A => Acetyl Coenzyme A + Pyruvate | mitochondrion | 4.1.3.25 | - | 13783048
ITCOALm: Itaconate- Coenzyme A Ligase (ADP-Forming), Mitochondrial | ATP + CoA + Itaconic Acid => ADP + Itaconyl Coenzyme A + Orthophosphate | mitochondrion | 6.2.1.5 | SUCLG1 and SUCLA2 | 13783048
MECOALm: Mesaconate- Coenzyme A Ligase (ADP-Forming), Mitochondrial | ATP + CoA + Mesaconate => ADP + Mesaconyl Coenzyme A + Orthophosphate | mitochondrion | 6.2.1.5 | SUCLG1 and SUCLA2 | 13783048